Path2Models BMID000000141052: Synthesis and degradation of ketone bodies
Organism: Escherichia coli (strain ATCC 55124 / KO11)
1 reaction and 1 gene.
The model assigns no subsystems; reactions are grouped by the KEGG pathway of their KEGG reaction, so a group may be only a fragment of its pathway. Arrows are two-way because the pipeline did not curate directions.

- CoA + acetoacetyl-CoA(4-) <=> 2 acetyl-CoA(4-) in the intracellular. Acetyl-CoA:acetyl-CoA C-acetyltransferase (EC 2.3.1.16, 2.3.1.9), encoded by EKO11_0896.